Pathway: Chloroalkane and chloroalkene degradation - Klebsiella variicola 342
KEGG pathway kpe00625
Organism: Klebsiella variicola 342 (Prokaryotes > Bacteria > Enterobacteria > Klebsiella)
Derived from the reference map by orthology, which does not show that the pathway is active here.
Class: Metabolism > Xenobiotics biodegradation and metabolism

[Reactions]
trans-3-Chloro-2-propene-1-ol => trans-3-Chloroallyl aldehyde. trans-3-Chloro-2-propene-1-ol + NAD+ <=> trans-3-Chloroallyl aldehyde + NADH + H+ (R05233, EC 1.1.1.1). Catalysed by alcohol dehydrogenase: KPK_5475; S-(hydroxymethyl)glutathione dehydrogenase / alcohol dehydrogenase: adhC (KPK_2397); acetaldehyde dehydrogenase / alcohol dehydrogenase: adhE (KPK_2109); alcohol dehydrogenase, propanol-preferring: KPK_2503.
cis-3-Chloro-2-propene-1-ol => cis-3-Chloroallyl aldehyde. cis-3-Chloro-2-propene-1-ol + NAD+ <=> cis-3-Chloroallyl aldehyde + NADH + H+ (R05234, EC 1.1.1.1). Catalysed by alcohol dehydrogenase: KPK_5475; S-(hydroxymethyl)glutathione dehydrogenase / alcohol dehydrogenase: adhC; acetaldehyde dehydrogenase / alcohol dehydrogenase: adhE; alcohol dehydrogenase, propanol-preferring: KPK_2503.
Acetylene => Ethylene. Acetylene + Reduced ferredoxin + 2 H+ + ATP + H2O <=> Ethylene + Oxidized ferredoxin + ADP + Orthophosphate (R05496, EC 1.18.6.1). Catalysed by nitrogenase molybdenum-iron protein alpha chain: nifD (KPK_1713); nitrogenase iron protein NifH: nifH (KPK_1714); nitrogenase molybdenum-iron protein beta chain: nifK (KPK_1712).
